model_Formicicum_BIT2 (pg42876/Formicicum_project): Aromatic Compound degradation
Organism: an organism or community that the file does not name
8 reactions and 8 genes.
The model file names no subsystems; reactions are grouped by the subsystem or pathway that their identifiers have in BiGG, VMH, KEGG or MetaCyc, so a group may be only a fragment of its pathway.

1. h2o_c + nad_c + 4hbald_c ⇌ 4hbz_c + 2.0 h_c + nadh_c (VNDH_2), EC 1.2.1.64, 1.2.1.28
   NAD+ + 4-Hydroxybenzaldehyde + H2O ⇌ 2 H+ + NADH + 4-Hydroxybenzoate  (cytosol)
   Genes: EKF85795

2. co2_c + h2o_c + pphos_c ⇌ 4hbz_c + h_c + pi_c (PHEPC), EC 6.4.1.-
   Phenylphosphate + H2O + CO2 ⇌ H+ + Phosphate + 4-Hydroxybenzoate  (cytosol)
   Genes: EKF86820

3. 4hbz_c + atp_c + coa_c → amp_c + ppi_c + 4hbzcoa_c (BCOALIG2), EC 6.2.1.27
   CoA + ATP + 4-Hydroxybenzoate → AMP + Diphosphate + 4 hydroxybenoyl CoA  (cytosol)
   Genes: EKF86941 or EKF84717 or EKF84960 or EKF86099 or EKF85417

4. h2o_c + nad_c + bzal_c ⇌ 2.0 h_c + nadh_c + bz_c (BZDH), EC 1.2.1.29, 1.2.1.28
   Benzaldehyde + NAD+ + H2O ⇌ Benzoate + 2 H+ + NADH  (cytosol)
   Genes: EKF85795

5. atp_c + coa_c + 4.0 h_c + bz_c → amp_c + ppi_c + benzcoa_c (BCOALIG), EC 6.2.1.25
   Benzoate + 4 H+ + CoA + ATP → AMP + Diphosphate + Benzoyl-CoA  (cytosol)
   Genes: EKF86941 or EKF84717 or EKF84960 or EKF86099 or EKF85417

6. coa_c + 4.0 h_c + sbzcoa_c ⇌ succoa_c + benzcoa_c (BSCT)
   4 H+ + CoA + O-Succinylbenzoyl-CoA ⇌ Succinyl-CoA + Benzoyl-CoA  (cytosol)

7. fum_c + tol_c ⇌ bzsucc_c (BZSS), EC 4.1.99.11
   Fumarate + Toluene ⇌ Benzylsuccinate  (cytosol)

8. nad_c + hmpscoa_c ⇌ h_c + nadh_c + sbzcoa_c (HMPSCD)
   NAD+ + (Hydroxymethylphenyl)succinyl-CoA ⇌ H+ + NADH + O-Succinylbenzoyl-CoA  (cytosol)
   Genes: EKF86263

Genes: EKF85795, EKF86941, EKF84717, EKF84960, EKF86099, EKF85417, EKF86820, EKF86263